One subsystem of BiGGr 562_48252, a genome-scale metabolic model of Escherichia coli (genome 562.48252): 18 reactions and 32 genes.
The model file names no subsystems; reactions are grouped by the subsystem or pathway that their identifiers have in BiGG, VMH, KEGG or MetaCyc, so a group may be only a fragment of its pathway.

1. Glucose-1-phosphatase, EC 3.1.3.10
   D-glucopyranose 1-phosphate(2-) + H2O → D-glucopyranose + phosphate  (cytosol)
   Genes: JPFDGIID_01530 or JPFDGIID_04566 or JPFDGIID_00006

2. hexokinase (D-glucose:ATP), EC 2.7.1.1, 2.7.1.2
   ATP(4-) + D-glucopyranose → ADP(3-) + D-glucopyranose 6-phosphate(2-) + hydron  (cytosol)
   Genes: JPFDGIID_01387
   Rhea 17825

3. pyruvate kinase, EC 2.7.1.40
   ADP(3-) + hydron + phosphonatoenolpyruvate → ATP(4-) + pyruvate  (cytosol)
   Genes: JPFDGIID_02035 or JPFDGIID_02217
   Rhea 18157

4. glucose-1-phosphate adenylyltransferase, EC 2.7.7.27
   ATP(4-) + D-glucopyranose 1-phosphate(2-) + hydron → ADP alpha-D-glucoside(2-) + diphosphate(3-)  (cytosol)
   Genes: JPFDGIID_00320

5. phosphoenolpyruvate synthase, EC 2.7.9.2
   ATP(4-) + H2O + pyruvate → adenosine 5'-monophosphate(2-) + 2 hydron + phosphonatoenolpyruvate + phosphate  (cytosol)
   Genes: JPFDGIID_02190
   Rhea 11364

6. glyceraldehyde-3-phosphate dehydrogenase, EC 1.2.1.12, 1.2.1.59
   glyceraldehyde 3-phosphate(2-) + NAD(1-) + phosphate ⇌ 3-phosphonato-D-glyceroyl phosphate(4-) + hydron + NADH(2-)  (cytosol)
   Genes: JPFDGIID_02113 or JPFDGIID_02521

7. phosphoglycerate kinase, EC 2.7.2.3
   3-phosphonato-D-glycerate(3-) + ATP(4-) ⇌ 3-phosphonato-D-glyceroyl phosphate(4-) + ADP(3-)  (cytosol)
   Genes: JPFDGIID_00897
   Rhea 14801

8. enolase, EC 4.2.1.11
   2-phosphonato-D-glycerate(3-) ⇌ H2O + phosphonatoenolpyruvate  (cytosol)
   Genes: JPFDGIID_01024
   Rhea 10164

9. phosphofructokinase, EC 2.7.1.11
   ATP(4-) + beta-D-fructofuranose 6-phosphate(2-) → ADP(3-) + beta-D-fructofuranose 1,6-bisphosphate(4-) + hydron  (cytosol)
   Genes: JPFDGIID_04486 or JPFDGIID_02170
   Rhea 16109

10. fructose-bisphosphatase, EC 3.1.3.11
   beta-D-fructofuranose 1,6-bisphosphate(4-) + H2O → beta-D-fructofuranose 6-phosphate(2-) + phosphate  (cytosol)
   Genes: JPFDGIID_04147 or JPFDGIID_04477 or JPFDGIID_00888 or JPFDGIID_00006
   Rhea 11064

11. glucose-6-phosphate isomerase, EC 5.3.1.9
   D-glucopyranose 6-phosphate(2-) ⇌ beta-D-fructofuranose 6-phosphate(2-)  (cytosol)
   Genes: JPFDGIID_04351

12. fructose 6-phosphate aldolase, EC 4.1.2
   beta-D-fructofuranose 6-phosphate(2-) ⇌ dihydroxyacetone + glyceraldehyde 3-phosphate(2-)  (cytosol)
   Genes: JPFDGIID_03118 or JPFDGIID_04445

13. fructose-bisphosphate aldolase, EC 4.1.2.13
   beta-D-fructofuranose 1,6-bisphosphate(4-) ⇌ glycerone phosphate(2-) + glyceraldehyde 3-phosphate(2-)  (cytosol)
   Genes: JPFDGIID_00898 or JPFDGIID_01730

14. triose-phosphate isomerase, EC 5.3.1.1
   glycerone phosphate(2-) ⇌ glyceraldehyde 3-phosphate(2-)  (cytosol)
   Genes: JPFDGIID_04483

15. pyruvate dehydrogenase, EC 1.2.1, 1.2.1.51, 1.2.4.1
   coenzyme A(4-) + NAD(1-) + pyruvate → acetyl-CoA(4-) + CO2 + NADH(2-)  (cytosol)
   Genes: JPFDGIID_03802 and JPFDGIID_03801 and JPFDGIID_03803
   Rhea 28042

16. glucose-6-phosphate phosphatase, EC 3.1.3.58, 3.1.3.9
   D-glucopyranose 6-phosphate(2-) + H2O → D-glucopyranose + phosphate  (cytosol)
   Genes: JPFDGIID_03121 or JPFDGIID_04628 or JPFDGIID_01530
   Rhea 16689

17. Glucose-1-phosphatase, EC 3.1.3.10
   D-glucopyranose 1-phosphate(2-) + H2O → D-glucopyranose + phosphate  (periplasm)
   Genes: JPFDGIID_02949 or JPFDGIID_03541

18. phosphoglycerate mutase, EC 5.4.2.1, 5.4.2.11, 5.4.2.12
   2-phosphonato-D-glycerate(3-) ⇌ 3-phosphonato-D-glycerate(3-)  (cytosol)
   Genes: JPFDGIID_03192 or JPFDGIID_00109
   Rhea 15901

Subsystem: Glycolysis / Gluconeogenesis